Path2Models BMID000000140575: Butirosin and neomycin biosynthesis
Organism: Cryptobacterium curtum (strain ATCC 700683 / DSM 15641 / 12-3)
2 reactions and 2 genes.
The model assigns no subsystems; reactions are grouped by the KEGG pathway of their KEGG reaction, so a group may be only a fragment of its pathway. Arrows are two-way because the pipeline did not curate directions.

1. ATP:D-glucose 6-phosphotransferase, EC 2.7.1.1, 2.7.1.2
   H(+) + beta-D-glucose 6-phosphate(2-) + ADP <=> ATP + D-glucopyranose  (intracellular)
   Genes: Ccur_06730

2. FMNH2:NADP+ oxidoreductase, EC 1.5.1.-, 1.5.1.29, 1.5.1.38, 1.5.1.39
   2 H(+) + flavin mononucleotide + NADPH <=> FMNH2 + NADP(+)  (intracellular)
   Genes: MetaCyc_GH4Z_493_MONOMER

Genes: Ccur_06730, MetaCyc_GH4Z_493_MONOMER